P3_A9 (Mvgnu/glyclact): Membrane bioenergetics
Organism: an organism or community that the file does not name
6 reactions and 16 genes.
The model file names no subsystems; reactions are grouped by the subsystem or pathway that their identifiers have in BiGG, VMH, KEGG or MetaCyc, so a group may be only a fragment of its pathway.

- FMN C17H19N4O9P + H+ + NADPH -> Flavin mononucleotide reduced C17H21N4O9P + NADP+ in the cytosol. FMN reductase  NADPH dependent, encoded by IEIDKBMP_04369.
- Farnesyl diphosphate + H2O + Protoheme -> Heme O C49H56FeN4O5 + Diphosphate in the cytosol. Heme O synthase (EC 2.5.1.-), encoded by IEIDKBMP_00774 or IEIDKBMP_04753.
- 2 H+ [cytosol] + Menaquinol 7 [cytosol] + 0.5 O2 [cytosol] -> H2O [cytosol] + 2 H+ [extracellular space] + Menaquinone 7 [cytosol]. Menaquinol oxidase  71 protons, encoded by IEIDKBMP_04207 or (IEIDKBMP_02526 and IEIDKBMP_04996) or (IEIDKBMP_06108 and IEIDKBMP_06109) or (IEIDKBMP_06110 and IEIDKBMP_06111).
- H+ + Menaquinone 7 + NADH -> Menaquinol 7 + NAD+ in the cytosol. NADH dehydrogenase  Menaquinone 7  no proton, encoded by IEIDKBMP_03575 or IEIDKBMP_04781 or IEIDKBMP_04795.
- 4 H+ [cytosol] + Menaquinol 7 [cytosol] + 0.5 O2 [cytosol] -> H2O [cytosol] + 4 H+ [extracellular space] + Menaquinone 7 [cytosol]. Menauinol oxidase  72 protons, encoded by IEIDKBMP_05035 and IEIDKBMP_05036.
- 2 H+ [cytosol] + Menaquinol 7 [cytosol] + Nitrate [cytosol] -> H2O [cytosol] + 2 H+ [extracellular space] + Menaquinone 7 [cytosol] + Nitrite [cytosol]. Nitrate reductase, encoded by IEIDKBMP_05454.